Amino sugar and nucleotide sugar metabolism in Geobacillus thermodenitrificans (strain NG80-2)
Subsystem of Path2Models BMID000000141494, a genome-scale metabolic model of Geobacillus thermodenitrificans (strain NG80-2). It holds 38 reactions and 58 genes.
The model assigns no subsystems; reactions are grouped by the KEGG pathway of their KEGG reaction, so a group may be only a fragment of its pathway. Arrows are two-way because the pipeline did not curate directions.

reaction | equation | compartment | EC | gene rule | PMID
MNXR55998_i: UDP-glucose 4-epimerase | UDP-D-glucose(2-) <=> UDP-alpha-D-galactose | intracellular | 5.1.3.2 | GTNG_2085 or MetaCyc_GIXT_2164_MONOMER | -
MNXR56013_i: UDP-glucose:alpha-D-galactose-1-phosphate uridylyltransferase | alpha-D-galactose 1-phosphate(2-) + UDP-D-glucose(2-) <=> alpha-D-glucose 1-phosphate(2-) + UDP-alpha-D-galactose | intracellular | 2.7.7.12 | GTNG_2084 or MetaCyc_GIXT_2163_MONOMER | -
MNXR34277_i: alpha-D-Glucose 1-phosphate 1,6-phosphomutase | alpha-D-glucose 6-phosphate(2-) <=> alpha-D-glucose 1-phosphate(2-) | intracellular | 5.4.2.10, 5.4.2.2, 5.4.2.5, 5.4.2.6, 5.4.2.8 | GTNG_0338 or GTNG_0513 or MetaCyc_GIXT_585_MONOMER | -
MNXR37123_i: UTP:alpha-D-glucose-1-phosphate uridylyltransferase | H(+) + diphosphate(3-) + UDP-D-glucose(2-) <=> H(+) + UTP (3-) + alpha-D-glucose 1-phosphate(2-) | intracellular | 2.7.7.9 | GTNG_3200 or GTNG_3264 or MetaCyc_GIXT_3296_MONOMER or MetaCyc_GIXT_3357_MONOMER | -
MNXR33815_i: ATP:alpha-D-glucose-1-phosphate adenylyltransferase | H(+) + ATP + alpha-D-glucose 1-phosphate(2-) <=> diphosphate(3-) + ADP-D-glucose | intracellular | 2.7.7.27 | GTNG_2780 or GTNG_2781 or MetaCyc_GIXT_2858_MONOMER | -
MNXR3412_i: GTP:alpha-D-mannose-1-phosphate guanylyltransferase | H(+) + GTP + alpha-D-mannose 1-phosphate(2-) <=> diphosphate(3-) + GDP-alpha-D-mannose | intracellular | 2.7.7.13 | GTNG_0335 or MetaCyc_GIXT_383_MONOMER | -
MNXR55693_i: GDP:D-mannose-1-phosphate guanylyltransferase | H(+) + GDP-alpha-D-mannose + phosphate <=> H(+) + GDP(2-) + alpha-D-mannose 1-phosphate(2-) | intracellular | 2.7.7.22 | GTNG_0335 | -
MNXR4351_i: D-mannose 6-phosphate 1,6-phosphomutase | alpha-D-mannose 1-phosphate(2-) <=> D-mannopyranose 6-phosphate(2-) | intracellular | 5.4.2.8 | GTNG_0338 or MetaCyc_GIXT_386_MONOMER | -
MNXR35641_i: D-mannose-6-phosphate aldose-ketose-isomerase | beta-D-fructofuranose 6-phosphate(2-) <=> D-mannopyranose 6-phosphate(2-) | intracellular | 5.3.1.8 | GTNG_3398 or MetaCyc_GIXT_3490_MONOMER | -
MNXR5200_i: UTP:N-acetyl-alpha-D-glucosamine-1-phosphate uridylyltransferase | H(+) + diphosphate(3-) + UDP-N-acetyl-alpha-D-glucosamine(2-) <=> H(+) + UTP (3-) + N-acetyl-alpha-D-glucosamine 1-phosphate(2-) | intracellular | 2.7.7.23 | GTNG_0043 or MetaCyc_GIXT_53_MONOMER | -
MNXR2417_i: Acetyl-CoA:D-glucosamine-1-phosphate N-acetyltransferase | H(+) + CoA + N-acetyl-alpha-D-glucosamine 1-phosphate(2-) <=> acetyl-CoA(4-) + alpha-D-glucosamine 1-phosphate(1-) | intracellular | 2.3.1.157 | GTNG_0043 or MetaCyc_GIXT_53_MONOMER | -
MNXR375_i: acetyl-CoA:D-glucosamine-6-phosphate N-acetyltransferase | H(+) + CoA + N-acetyl-D-glucosamine 6-phosphate <=> acetyl-CoA(4-) + 2-ammonio-2-deoxy-D-glucopyranose 6-phosphate(1-) | intracellular | 2.3.1.4 | GTNG_2205 | -
MNXR37162_i: L-glutamine:D-fructose-6-phosphate isomerase (deaminating) | L-glutamine zwitterion + beta-D-fructofuranose 6-phosphate(2-) <=> 2-ammonio-2-deoxy-D-glucopyranose 6-phosphate(1-) + L-glutamate | intracellular | 2.6.1.16 | GTNG_0152 or GTNG_1298 or GTNG_2204 or MetaCyc_GIXT_186_MONOMER | -
MNXR37125_i: D-glucosamine-6-phosphate aminohydrolase (ketol isomerizing) | H2O + 2-ammonio-2-deoxy-D-glucopyranose 6-phosphate(1-) <=> NH4(+) + beta-D-fructofuranose 6-phosphate(2-) | intracellular | 3.5.99.6 | GTNG_2204 or GTNG_1298 or GTNG_0152 or MetaCyc_GIXT_2282_MONOMER | -
MNXR35757_i: alpha-D-Glucose 6-phosphate ketol-isomerase | beta-D-fructofuranose 6-phosphate(2-) <=> alpha-D-glucose 6-phosphate(2-) | intracellular | 5.3.1.9 | GTNG_2877 or MetaCyc_GIXT_2972_MONOMER | -
MNXR15133_i: Protein-N(pai)-phosphohistidine:sugar N(pai)-phosphotransferase | 2 H(+) + alpha-D-glucose 6-phosphate(2-) + Protein histidine <=> D-glucopyranose + Protein N(pi)-phospho-L-histidine | intracellular | 2.7.1.69 | GTNG_3378 | -
MNXR18215_i: Protein-N(pai)-phosphohistidine:sugar N(pai)-phosphotransferase | 2 H(+) + N-acetyl-beta-muramate 6-phosphate + Protein histidine <=> N-acetylmuramate + Protein N(pi)-phospho-L-histidine | intracellular | 2.7.1.69 | GTNG_3378 | -
MNXR15098_i: Protein-N(pai)-phosphohistidine:sugar N(pai)-phosphotransferase | 2 H(+) + 2-ammonio-2-deoxy-D-glucopyranose 6-phosphate(1-) + Protein histidine <=> 2-ammonio-2-deoxy-D-glucopyranose + Protein N(pi)-phospho-L-histidine | intracellular | 2.7.1.69 | GTNG_0878 | -
MNXR15961_i: Protein-N(pai)-phosphohistidine:sugar N(pai)-phosphotransferase | 2 H(+) + N-acetyl-D-glucosamine 6-phosphate + Protein histidine <=> N-acetyl-D-glucosamine + Protein N(pi)-phospho-L-histidine | intracellular | 2.7.1.69 | GTNG_2202 | -
MNXR5635_i: chitobiose N-acetylglucosaminohydrolase | N,N'-diacetylchitobiose + H2O <=> 2 N-acetyl-D-glucosamine | intracellular | 3.2.1.52 | GTNG_1289 | -
MNXR14890_i: ATP:alpha-D-glucose 6-phosphotransferase | H(+) + alpha-D-glucose 6-phosphate(2-) + ADP <=> ATP + alpha-D-glucose | intracellular | 2.7.1.1, 2.7.1.2 | GTNG_2381 | -
MNXR14977_i: Polyphosphate:D-glucose 6-phosphotransferase | an oligophosphate + alpha-D-glucose <=> an oligophosphate + alpha-D-glucose 6-phosphate(2-) | intracellular | 2.7.1.63 | GTNG_2381 | -
MNXR35952_i: ATP:D-fructose 6-phosphotransferase | H(+) + ADP + beta-D-fructofuranose 6-phosphate(2-) <=> beta-D-fructofuranose + ATP | intracellular | 2.7.1.1, 2.7.1.4 | GTNG_3123 or MetaCyc_GIXT_3219_MONOMER | -
MNXR542_i: N-Acetyl-D-glucosamine-6-phosphate amidohydrolase | H2O + N-acetyl-D-glucosamine 6-phosphate <=> acetate + 2-ammonio-2-deoxy-D-glucopyranose 6-phosphate(1-) | intracellular | 3.5.1.25 | GTNG_2205 or MetaCyc_GIXT_2283_MONOMER | -
MNXR35708_i: Chitin amidohydrolase | H2O + chitin <=> acetate + chitosan | intracellular | 3.5.1.41 | GTNG_3405 or MetaCyc_GIXT_1856_MONOMER | -
MNXR4183_i: D-Glucosamine 1-phosphate 1,6-phosphomutase | alpha-D-glucosamine 1-phosphate(1-) <=> 2-ammonio-2-deoxy-D-glucopyranose 6-phosphate(1-) | intracellular | 5.4.2.10, 5.4.2.2 | GTNG_0151 or MetaCyc_GIXT_185_MONOMER | -
MNXR55540_i: UTP:alpha-D-galactose-1-phosphate uridylyltransferase | H(+) + diphosphate(3-) + UDP-alpha-D-galactose <=> H(+) + UTP (3-) + alpha-D-galactose 1-phosphate(2-) | intracellular | 2.7.7.10 | GTNG_2084 or MetaCyc_GIXT_3357_MONOMER | -
MNXR32659_i: ATP:D-galactose 1-phosphotransferase | H(+) + alpha-D-galactose 1-phosphate(2-) + ADP <=> ATP + D-galactopyranose | intracellular | 2.7.1.6 | GTNG_2086 | -
MNXR55977_i: UDP-N-acetyl-D-glucosamine 2-epimerase | H2O + UDP-N-acetyl-alpha-D-glucosamine(2-) <=> H(+) + UDP + N-acetyl-alpha-D-mannosamine | intracellular | 3.2.1.-, 3.2.1.183, 5.1.3.14 | GTNG_3104 or MetaCyc_GIXT_3200_MONOMER | -
MNXR55976_i: UDP-N-acetyl-D-glucosamine 2-epimerase | UDP-N-acetyl-alpha-D-glucosamine(2-) <=> UDP-N-acetyl-alpha-D-mannosamine | intracellular | 5.1.3.14 | GTNG_3104 or MetaCyc_GIXT_3200_MONOMER | -
MNXR55975_i: UDP-N-acetyl-D-mannosamine:NAD+ 1-oxidoreductase | H2O + 2 NAD(+) + UDP-N-acetyl-alpha-D-mannosamine <=> 3 H(+) + 2 NADH(2-) + UDP-N-acetyl-alpha-D-mannosaminouronate | intracellular | 1.1.1.336 | GTNG_3095 | -
MNXR24865_i: UDP-glucose:NAD+ 6-oxidoreductase | H2O + UDP-D-glucose(2-) + 2 NAD(+) <=> 3 H(+) + 2 NADH(2-) + UDP-alpha-D-glucuronate(3-) | intracellular | 1.1.1.22 | GTNG_0722 or MetaCyc_GIXT_793_MONOMER | -
MNXR56251_i: UDP-N-acetylmuramate:NADP+ oxidoreductase | H(+) + NADH(2-) + UDP-N-acetyl-3-O-(1-carboxylatovinyl)-alpha-D-glucosamine <=> UDP-N-acetyl-alpha-D-muramate + NAD(+) | intracellular | 1.1.1.158 | GTNG_0808 | -
MNXR55988_i: UDP-N-acetylmuramate:NADP+ oxidoreductase | H(+) + UDP-N-acetyl-3-O-(1-carboxylatovinyl)-alpha-D-glucosamine + NADPH <=> NADP(+) + UDP-N-acetyl-alpha-D-muramate | intracellular | 1.1.1.158 | GTNG_0808 or MetaCyc_GIXT_880_MONOMER | -
MNXR55980_i: Phosphoenolpyruvate:UDP-N-acetyl-D-glucosamine 1-carboxyvinyl-transferase | UDP-N-acetyl-alpha-D-glucosamine(2-) + phosphoenolpyruvate <=> UDP-N-acetyl-3-O-(1-carboxylatovinyl)-alpha-D-glucosamine + phosphate | intracellular | 2.5.1.7 | GTNG_3289 or GTNG_3329 or MetaCyc_GIXT_3382_MONOMER or MetaCyc_GIXT_3422_MONOMER | -
MNXR393_i: N-acetylmuramate 6-phosphate hydro-lyase (N-acetyl-D-glucosamine 6-phosphate forming) | (R)-lactate + N-acetyl-D-glucosamine 6-phosphate <=> N-acetyl-beta-muramate 6-phosphate + H2O | intracellular | 4.2.1.126 | GTNG_1878 or MetaCyc_GIXT_1954_MONOMER | -
MNXR14817_i: D-xylose xylohydrolase | H2O + 1,4-beta-D-Xylan <=> D-xylose + 1,4-beta-D-Xylan | intracellular | 3.2.1.37 | GTNG_1758 or GTNG_1769 | -
MNXR14886_i: alpha-L-arabinan arabinofuranohydrolase | H2O + Arabinan <=> L-arabinopyranose + Arabinan | intracellular | 3.2.1.55 | GTNG_1791 | -